Valine, leucine and isoleucine degradation - Borrelia afzelii (Maryland)
KEGG pathway bafz00280
Organism: Borrelia afzelii (Maryland) (Prokaryotes > Bacteria > Spirochaetota > Borreliella)
The steps and any description are KEGG's general ones. This genome's genes are matched to them by orthology.
Class: Metabolism > Amino acid metabolism

Reactions:
Acetyl-CoA <=> Acetoacetyl-CoA. 2 Acetyl-CoA <=> CoA + Acetoacetyl-CoA (R00238, EC 2.3.1.9). Catalysed by acetyl-CoA C-acetyltransferase: BafPKo_0107.
Acetyl-CoA + Acetoacetyl-CoA => (S)-3-Hydroxy-3-methylglutaryl-CoA. (S)-3-Hydroxy-3-methylglutaryl-CoA + CoA <=> Acetyl-CoA + H2O + Acetoacetyl-CoA (R01978, EC 2.3.3.10). Catalysed by hydroxymethylglutaryl-CoA synthase: BafPKo_0708.
